A KEGG organism pathway
Organism: Postia placenta (Eukaryotes > Fungi > Basidiomycetes > Agaricomycetes)
The steps and any description are KEGG's general ones. This genome's genes are matched to them by orthology.
Only part of this genome's gene assignments is listed here.

[Reaction sequence 1 (genes listed for only part of it)]
Step 1: 3-Methyl-2-oxobutanoic acid => 2-Dehydropantoate. 5,10-Methylenetetrahydrofolate + 3-Methyl-2-oxobutanoic acid + H2O <=> Tetrahydrofolate + 2-Dehydropantoate (R01226, EC 2.1.2.11). Catalysed by 3-methyl-2-oxobutanoate hydroxymethyltransferase: POSPLDRAFT_25862.
Step 2: 2-Dehydropantoate => (R)-Pantoate. (R)-Pantoate + NADP+ <=> 2-Dehydropantoate + NADPH + H+ (R02472, EC 1.1.1.169). Catalysed by 2-dehydropantoate 2-reductase: POSPLDRAFT_90188.
Step 3: New starting compound: Spermine => 3-Aminopropanal. Reaction R09076.
Step 4: 3-Aminopropanal => beta-Alanine. 3-Aminopropanal + NAD+ + H2O <=> beta-Alanine + NADH + H+ (R00904, EC 1.2.1.3). Catalysed by aldehyde dehydrogenase (NAD+): POSPLDRAFT_22241.
Step 5: (R)-Pantoate + beta-Alanine => Pantothenate. Reaction R02473.

[Reaction sequence 2]
Step 1: L-Glutamate => gamma-L-Glutamyl-L-cysteine. ATP + L-Glutamate + L-Cysteine <=> ADP + Orthophosphate + gamma-L-Glutamyl-L-cysteine (R00894, EC 6.3.2.2). Catalysed by glutamate---cysteine ligase catalytic subunit: POSPLDRAFT_33280, POSPLDRAFT_90496, POSPLDRAFT_90548.
Step 2: gamma-L-Glutamyl-L-cysteine => Glutathione. ATP + gamma-L-Glutamyl-L-cysteine + Glycine <=> ADP + Orthophosphate + Glutathione (R00497, EC 6.3.2.3). Catalysed by glutathione synthase: POSPLDRAFT_22993, POSPLDRAFT_89035.

[Further reactions]
  Precorrin 2 => Sirohydrochlorin. Precorrin 2 + NAD+ <=> Sirohydrochlorin + NADH + H+ (R03947, EC 1.3.1.76). Catalysed by precorrin-2 dehydrogenase / sirohydrochlorin ferrochelatase: POSPLDRAFT_25647, POSPLDRAFT_25648.
  5-Aminolevulinate => Porphobilinogen. 2 5-Aminolevulinate <=> Porphobilinogen + 2 H2O (R00036, EC 4.2.1.24). Catalysed by porphobilinogen synthase: POSPLDRAFT_102726, POSPLDRAFT_98872.
  Coproporphyrinogen III => Protoporphyrinogen IX. Coproporphyrinogen III + Oxygen <=> Protoporphyrinogen IX + 2 CO2 + 2 H2O (R03220, EC 1.3.3.3). Catalysed by coproporphyrinogen III oxidase: POSPLDRAFT_97689, POSPLDRAFT_98029.
  3-Ketoglutaryl-[acp] methyl ester => 3-Hydroxyglutaryl-[acp] methyl ester. 3-Ketoglutaryl-[acp] methyl ester + NADPH + H+ <=> 3-Hydroxyglutaryl-[acp] methyl ester + NADP+ (R10116, EC 1.1.1.100). Catalysed by 3-oxoacyl-[acyl-carrier protein] reductase: POSPLDRAFT_101039.
  3-Ketopimeloyl-[acp] methyl ester => 3-Hydroxypimeloyl-[acp] methyl ester. 3-Ketopimeloyl-[acp] methyl ester + NADPH + H+ <=> 3-Hydroxypimeloyl-[acp] methyl ester + NADP+ (R10120, EC 1.1.1.100). Catalysed by 3-oxoacyl-[acyl-carrier protein] reductase: POSPLDRAFT_101039.
  6,7-Dimethyl-8-(D-ribityl)lumazine => Riboflavin. 2 6,7-Dimethyl-8-(D-ribityl)lumazine <=> Riboflavin + 5-Amino-6-(1-D-ribitylamino)uracil (R00066, EC 2.5.1.9). Catalysed by riboflavin synthase: POSPLDRAFT_87583.
  4-Amino-5-hydroxymethyl-2-methylpyrimidine diphosphate + 2-(2-Carboxy-4-methylthiazol-5-yl)ethyl phosphate => Thiamin monophosphate. 4-Amino-5-hydroxymethyl-2-methylpyrimidine diphosphate + 2-(2-Carboxy-4-methylthiazol-5-yl)ethyl phosphate <=> Thiamin monophosphate + Diphosphate + CO2 (R10712, EC 2.5.1.3). Catalysed by thiamine-phosphate diphosphorylase / hydroxyethylthiazole kinase: POSPLDRAFT_22001, POSPLDRAFT_88528.
  4-Hydroxybenzoate + all-trans-Polyprenyl diphosphate => 4-Hydroxy-3-polyprenylbenzoate. all-trans-Polyprenyl diphosphate + 4-Hydroxybenzoate <=> 4-Hydroxy-3-polyprenylbenzoate + Diphosphate (R05000, EC 2.5.1.39). Catalysed by 4-hydroxybenzoate polyprenyltransferase: POSPLDRAFT_104860.
  2,5-Diamino-6-(5-phospho-D-ribosylamino)pyrimidin-4(3H)-one => 2,5-Diamino-6-(5-phospho-D-ribitylamino)pyrimidin-4(3H)-one. 2,5-Diamino-6-(5-phospho-D-ribosylamino)pyrimidin-4(3H)-one + NADH + H+ <=> 2,5-Diamino-6-(5-phospho-D-ribitylamino)pyrimidin-4(3H)-one + NAD+ (R09375, EC 1.1.1.302). Catalysed by 2,5-diamino-6-(ribosylamino)-4(3H)-pyrimidinone 5'-phosphate reductase: POSPLDRAFT_105579.
  2,5-Diamino-6-(5-phospho-D-ribosylamino)pyrimidin-4(3H)-one => 2,5-Diamino-6-(5-phospho-D-ribitylamino)pyrimidin-4(3H)-one. 2,5-Diamino-6-(5-phospho-D-ribosylamino)pyrimidin-4(3H)-one + NADPH + H+ <=> 2,5-Diamino-6-(5-phospho-D-ribitylamino)pyrimidin-4(3H)-one + NADP+ (R09376, EC 1.1.1.302). Catalysed by 2,5-diamino-6-(ribosylamino)-4(3H)-pyrimidinone 5'-phosphate reductase: POSPLDRAFT_105579.
  L-Tryptophan => L-Formylkynurenine. L-Tryptophan + Oxygen <=> L-Formylkynurenine (R00678, EC 1.13.11.52). Catalysed by indoleamine 2,3-dioxygenase: POSPLDRAFT_102140.
  L-Kynurenine => 3-Hydroxy-L-kynurenine. L-Kynurenine + Oxygen + NADPH + H+ <=> 3-Hydroxy-L-kynurenine + NADP+ + H2O (R01960, EC 1.14.13.9). Catalysed by kynurenine 3-monooxygenase: POSPLDRAFT_94522.
  Deamino-NAD+ => NAD+. ATP + Deamino-NAD+ + L-Glutamine + H2O <=> AMP + Diphosphate + NAD+ + L-Glutamate (R00257, EC 6.3.5.1). Catalysed by NAD+ synthase (glutamine-hydrolysing): POSPLDRAFT_26490.
  D-Fructose 6-phosphate => D-Mannose 6-phosphate. D-Mannose 6-phosphate <=> D-Fructose 6-phosphate (R00772, EC 5.3.1.8). Catalysed by mannose-6-phosphate isomerase: POSPLDRAFT_40389.
  Sirohydrochlorin => Siroheme. Siroheme + 2 H+ <=> Fe2+ + Sirohydrochlorin (R02864, EC 4.99.1.4). Catalysed by precorrin-2 dehydrogenase / sirohydrochlorin ferrochelatase: POSPLDRAFT_25647, POSPLDRAFT_25648.
  D-Glucuronate => L-Gulonate. L-Gulonate + NADP+ <=> D-Glucuronate + NADPH + H+ (R01481, EC 1.1.1.2). Catalysed by alcohol dehydrogenase (NADP+): POSPLDRAFT_106595, POSPLDRAFT_88715, POSPLDRAFT_89504.
  L-Gulonate => L-Gulono-1,4-lactone. L-Gulono-1,4-lactone + H2O <=> L-Gulonate (R02933, EC 3.1.1.17). Catalysed by gluconolactonase: POSPLDRAFT_107554.
  Pyridoxine phosphate => Pyridoxal phosphate. Pyridoxine phosphate + Oxygen <=> Hydrogen peroxide + Pyridoxal phosphate (R00278, EC 1.4.3.5). Catalysed by pyridoxamine 5'-phosphate oxidase: POSPLDRAFT_91094, POSPLDRAFT_97985.
  (R)-4'-Phosphopantothenoyl-L-cysteine => Pantetheine 4'-phosphate. (R)-4'-Phosphopantothenoyl-L-cysteine <=> Pantetheine 4'-phosphate + CO2 (R03269, EC 4.1.1.36). Catalysed by phosphopantothenoylcysteine decarboxylase: POSPLDRAFT_28087.
  Pantetheine 4'-phosphate => Dephospho-CoA. ATP + Pantetheine 4'-phosphate <=> Diphosphate + Dephospho-CoA (R03035, EC 2.7.7.3). Catalysed by pantetheine-phosphate adenylyltransferase: POSPLDRAFT_27561, POSPLDRAFT_37279.
  Thiamine => Thiamin diphosphate. ATP + Thiamine <=> AMP + Thiamin diphosphate (R00619, EC 2.7.6.2). Catalysed by thiamine pyrophosphokinase: POSPLDRAFT_36180.
  N-Carbamoyl-L-aspartate => (S)-Dihydroorotate. (S)-Dihydroorotate + H2O <=> N-Carbamoyl-L-aspartate (R01993, EC 3.5.2.3). Catalysed by dihydroorotase: POSPLDRAFT_90030.
  Orotidine 5'-phosphate => UMP. Orotidine 5'-phosphate <=> UMP + CO2 (R00965, EC 4.1.1.23). Catalysed by orotidine-5'-phosphate decarboxylase: POSPLDRAFT_88293.
  Pimeloyl-[acyl-carrier protein] => 8-Amino-7-oxononanoate. Pimeloyl-[acyl-carrier protein] + L-Alanine <=> 8-Amino-7-oxononanoate + Acyl-carrier protein + CO2 (R10124, EC 2.3.1.47). Catalysed by 8-amino-7-oxononanoate synthase: POSPLDRAFT_102802, POSPLDRAFT_88877.
  Pimeloyl-CoA => 8-Amino-7-oxononanoate. Pimeloyl-CoA + L-Alanine <=> 8-Amino-7-oxononanoate + CoA + CO2 (R03210, EC 2.3.1.47). Catalysed by 8-amino-7-oxononanoate synthase: POSPLDRAFT_102802, POSPLDRAFT_88877.
  Precursor Z => Molybdopterin. Precursor Z + 2 Thiocarboxy-[sulfur-carrier protein] <=> Molybdopterin + 2 Sulfur-carrier protein (R09395, EC 2.8.1.12). Catalysed by molybdopterin synthase catalytic subunit: POSPLDRAFT_27662.
  N6-(1,2-Dicarboxyethyl)-AMP => AMP. N6-(1,2-Dicarboxyethyl)-AMP <=> Fumarate + AMP (R01083, EC 4.3.2.2). Catalysed by adenylosuccinate lyase: POSPLDRAFT_97136.
  Octanoyl-[acp] => [Glycine cleavage system H]-N6-octanoyl-L-lysine. Octanoyl-[acp] + Glycine cleavage system H <=> [Glycine cleavage system H]-N6-octanoyl-L-lysine + Acyl-carrier protein (R12428, EC 2.3.1.181). Catalysed by lipoyl(octanoyl) transferase 2: POSPLDRAFT_41938, POSPLDRAFT_41939.
  D-Ribose 5-phosphate + D-Glyceraldehyde 3-phosphate + L-Glutamine => Pyridoxal phosphate. D-Ribose 5-phosphate + D-Glyceraldehyde 3-phosphate + L-Glutamine <=> Pyridoxal phosphate + L-Glutamate + 3 H2O + Orthophosphate (R10089, EC 4.3.3.6). Catalysed by pyridoxal 5'-phosphate synthase pdxT subunit: POSPLDRAFT_36126.
  4-Amino-4-deoxychorismate => 4-Aminobenzoate. 4-Amino-4-deoxychorismate <=> 4-Aminobenzoate + Pyruvate (R05553, EC 4.1.3.38). Catalysed by 4-amino-4-deoxychorismate lyase: POSPLDRAFT_36768, POSPLDRAFT_36807.
  Heme => Heme O. Heme + H2O + trans,trans-Farnesyl diphosphate <=> Heme O + Diphosphate (R07411, EC 2.5.1.141). Catalysed by heme o synthase: POSPLDRAFT_35007, POSPLDRAFT_88872.
  4-Methyl-5-(2-phosphooxyethyl)thiazole + 4-Amino-5-hydroxymethyl-2-methylpyrimidine diphosphate => Thiamin monophosphate. 4-Amino-5-hydroxymethyl-2-methylpyrimidine diphosphate + 4-Methyl-5-(2-phosphooxyethyl)thiazole <=> Diphosphate + Thiamin monophosphate (R03223, EC 2.5.1.3). Catalysed by thiamine-phosphate diphosphorylase / hydroxyethylthiazole kinase: POSPLDRAFT_22001, POSPLDRAFT_88528.
  5-(2-Hydroxyethyl)-4-methylthiazole => 4-Methyl-5-(2-phosphooxyethyl)thiazole. ATP + 5-(2-Hydroxyethyl)-4-methylthiazole <=> ADP + 4-Methyl-5-(2-phosphooxyethyl)thiazole (R04448, EC 2.7.1.50). Catalysed by thiamine-phosphate diphosphorylase / hydroxyethylthiazole kinase: POSPLDRAFT_22001, POSPLDRAFT_88528.
  L-Methionine => S-Adenosyl-L-methionine. Orthophosphate + Diphosphate + S-Adenosyl-L-methionine <=> ATP + L-Methionine + H2O (R00177, EC 2.5.1.6). Catalysed by S-adenosylmethionine synthetase: POSPLDRAFT_87920.
  Retinol <=> Retinal. Retinol + NADP+ <=> Retinal + NADPH + H+ (R08379, EC 1.1.1.300). Catalysed by retinol dehydrogenase 12: POSPLDRAFT_89996.

The pathway described above: Biosynthesis of cofactors - Postia placenta
KEGG pathway ppl01240
Class: Pathway map
